lane121s003979_bin.1.s (franciscozorrilla/soil_auxo): Transport of unknown mechanism
Organism: an organism or community that the file does not name
3 reactions.
The model file names no subsystems; reactions are grouped by the subsystem or pathway that their identifiers have in BiGG, VMH, KEGG or MetaCyc, so a group may be only a fragment of its pathway.

- 4-Aminobenzoate [cytosol] ⇌ 4-Aminobenzoate [extracellular space]. 4 Aminobenzoate mitochondrial transport via diffusion, no gene assigned.
- Biotin [cytosol] ⇌ Biotin [extracellular space]. Release of biotin across the basolatral membrane, no gene assigned.
- Hydroxylamine [extracellular space] → Hydroxylamine [cytosol]. HAMt, no gene assigned.